Methionine and cysteine metabolism in Staphylococcus aureus M1007
Subsystem of AGORA2 Staphylococcus aureus M1007, a genome-scale metabolic model of Staphylococcus aureus M1007, version 2.01. It holds 19 reactions and 21 genes.

reaction | equation | compartment | EC | gene rule | PMID
5MTHCYST: Methyltransferase | 5 Methyltetrahydropteroyltri L glutamate + S-Adenosyl-L-homocysteine + H+ <-> S-Adenosyl-L-methionine + Tetrahydropteroyltri L glutamate | cytosol | 2.1.1.- | U51_RS08065 | -
AHCYSNS_r: S-adenosylhomocysteine nucleosidase reversible | S-Adenosyl-L-homocysteine + H2O <-> Adenine + S-Ribosyl-L-homocysteine | cytosol | 3.2.2.9 | U51_RS15230 and U51_RS15230 | -
RHCCE: S-ribosylhomocysteine cleavage enzyme | S-Ribosyl-L-homocysteine -> 4,5-dihydroxy-2,3-pentanedione + L-homocysteine | cytosol | 4.4.1.21 | U51_RS18275 | -
CYSTS: Cystathionine Beta-Synthase | L-homocysteine + L-serine -> L-cystathionine + H2O | cytosol | 4.2.1.22 | 1158707.3.1014_8.peg or 1158707.3.1067_5.peg | -
CYSTGL: Cystathionine G-Lyase | L-cystathionine + H2O -> 2-Oxobutanoate + L-cysteine + Ammonium | cytosol | 4.4.1.1 | U51_RS08680 | -
SHSL4r: O-succinylhomoserine lyase (elimination), reversible | H2O + O-Succinyl-L-homoserine <-> 2-Oxobutanoate + H+ + Ammonium + Succinate | cytosol | 4.2.99.9 | U51_RS08080 | -
SHSL1r: O-succinylhomoserine lyase reversible | L-cysteine + O-Succinyl-L-homoserine <-> L-cystathionine + H+ + Succinate | cytosol | 4.2.99.9 | U51_RS08080 | -
CYSTL: cystathionine b-lyase | L-cystathionine + H2O -> L-homocysteine + Ammonium + Pyruvate | cytosol | 4.4.1.8 | 1158707.3.899_18.peg | -
METS: Methionine Synthase | 5-Methyltetrahydrofolate + L-homocysteine -> H+ + L-methionine + 5,6,7,8-Tetrahydrofolate | cytosol | 2.1.1.13 | - | -
METAT: Methionine Adenosyltransferase | ATP + H2O + L-methionine -> S-Adenosyl-L-methionine + phosphate + Diphosphate | cytosol | 2.5.1.6 | U51_RS16215 | -
METSOXR1r: L-methionine-S-oxide reductase, reversible | L-Methionine Sulfoxide + Reduced thioredoxin <-> H2O + L-methionine + Oxidized thioredoxin | cytosol | 1.8.4.13, 1.8.4.14 | U51_RS13995 or U51_RS06040 | -
CYSS3r: cysteine synthase (Thiosulfate) | O-Acetyl-L-serine + Reduced thioredoxin + thiosulfate(2-) <-> Acetate + L-cysteine + H+ + Sulfite + Oxidized thioredoxin | cytosol | 2.5.1.47 | U51_RS08975 or U51_RS06805 | -
CYSDS: Cysteine Desulfhydrase | L-cysteine + H2O -> Hydrogen sulfide + Ammonium + Pyruvate | cytosol | 4.4.1.1 | U51_RS08680 or U51_RS08075 | -
CYSS: cysteine synthase | O-Acetyl-L-serine + Hydrogen sulfide -> Acetate + L-cysteine + H+ | cytosol | 2.5.1.47 | 1158707.3.1014_8.peg or 1158707.3.1067_5.peg | -
METB1: O-Acetyl-L-homoserine succinate-lyase (adding cysteine) | O-Acetyl-L-homoserine + L-cysteine -> Acetate + L-cystathionine + H+ | cytosol | 2.5.1.48 | 1158707.3.900.peg | -
MTHPTGHM: 5 methyltetrahydropteroyltriglutamate homocysteine S methyltransferase | 5 Methyltetrahydropteroyltri L glutamate + L-homocysteine -> L-methionine + Tetrahydropteroyltri L glutamate | cytosol | 2.1.1.14 | 1158707.3.897_18.peg | -
HSERTA: homoserine O-trans-acetylase | Acetyl-CoA + L-homoserine <-> O-Acetyl-L-homoserine + CoA | cytosol | 2.3.1.31 | 1158707.3.568.peg | -
SERATi: Serine acetyltransferase (EC 2.3.1.30) | Acetyl-CoA + L-serine -> O-Acetyl-L-serine + CoA | cytosol | 2.3.1.30 | 1158707.3.1083_1.peg or 1158707.3.1977_3.peg | -
r0060: L-Serine Ammonia-Lyase Ec:4.3.1.17 | L-serine -> Ammonium + Pyruvate | cytosol | 4.3.1.17 | U51_RS05320 and U51_RS05315 | -